Biotin metabolism in Campylobacter subantarcticus LMG 24374
Subsystem of AGORA2 Campylobacter subantarcticus LMG 24374, a genome-scale metabolic model of Campylobacter subantarcticus LMG 24374, version 2.01. It holds 7 reactions and 8 genes.

1. 8-amino-7-oxononanoate synthase, EC 2.3.1.47
   L-alanine + H+ + Pimeloyl-CoA <-> 8-Amino-7-oxononanoate + CO2 + CoA  (cytosol)
   Genes: CSUB8521_RS07890

2. adenosylmethionine-8-amino-7-oxononanoate transaminase, EC 2.6.1.62
   8-Amino-7-oxononanoate + S-Adenosyl-L-methionine <-> S-Adenosyl-4-methylthio-2-oxobutanoate + 7,8-Diaminononanoate  (cytosol)
   Genes: CSUB8521_RS07900

3. dethiobiotin synthase, EC 6.3.3.3
   ATP + CO2 + 7,8-Diaminononanoate -> ADP + Dethiobiotin + 3 H+ + phosphate  (cytosol)
   Genes: CSUB8521_RS07905

4. Biotin synthase, EC 2.8.1.6
   S-Adenosyl-L-methionine + Dethiobiotin + Sulfur -> Biotin + 5-Deoxyadenosine + H+ + L-methionine  (cytosol)
   Genes: CSUB8521_RS00835

5. Biotin sulfoxide reductase, EC 1.-.-.-
   d-biotin d-sulfoxide + H+ + NADH -> Biotin + H2O + NAD+  (cytosol)
   Genes: (CSUB8521_RS08260 or CSUB8521_RS02295) or (CSUB8521_RS02295 or CSUB8521_RS08260) or (CSUB8521_RS08260 or CSUB8521_RS02295)

6. Biotin sulfoxide reductase, EC 1.-.-.-
   d-biotin d-sulfoxide + H+ + NADPH -> Biotin + H2O + NADP+  (cytosol)
   Genes: (CSUB8521_RS08260 or CSUB8521_RS02295) or (CSUB8521_RS08260 or CSUB8521_RS02295) or (CSUB8521_RS08260 or CSUB8521_RS02295)

7. biotin-carboxyl-carrier-protein:carbon-dioxide ligase (ADP-forming)
   Holocarboxylase (biotin covalent bound to Lys residue of apoC) + ATP + Bicarbonate -> ADP + Carboxybiotin-carboxyl-carrier protein + H+ + phosphate  (cytosol)
   Genes: CSUB8521_RS07435 and CSUB8521_RS07430